Cysteine and methionine metabolism in Bacteroides salyersiae (metagenomic species pangenome msp_0037)
Subsystem of Gut microbiome atlas model msp_0037, a genome-scale metabolic model of Bacteroides salyersiae (metagenomic species pangenome msp_0037). It holds 25 reactions.
The model file names no subsystems; reactions are grouped by the subsystem or pathway that their identifiers have in BiGG, VMH, KEGG or MetaCyc, so a group may be only a fragment of its pathway.

- Acetyl-CoA + L-Serine → CoA + O-Acetyl-L-serine in the cytosol. serine O-acetyltransferase (EC 2.3.1.30), no gene assigned.
- H2S + O-Acetyl-L-serine → Acetate + H+ + L-Cysteine in the cytosol. O3-Acetyl-L-serine acetate-lyase (adding hydrogen sulfide) (EC 2.5.1.47, 2.5.1.65, 4.2.99.8), no gene assigned.
- H2O + L-Cysteine → NH3 + Pyruvate + H2S in the cytosol. L-Cysteine L-homocysteine-lyase (deaminating) (EC 4.1.99.1, 4.4.1.1, 4.4.1.8), no gene assigned.
- H2O + L-Cystine ⇌ NH3 + Pyruvate + Thiocysteine in the cytosol. L-Cystine Lysteine-lyase (deaminating) (EC 4.4.1.1, 4.4.1.8), no gene assigned.
- H2S + O-Acetyl-L-homoserine → Acetate + H+ + Homocysteine in the cytosol. O-Acetyl-L-homoserine acetate-lyase (adding methanethiol) (EC 2.5.1.49, 4.2.99.8, 4.2.99.10), no gene assigned.
- Adenosine + Homocysteine → H2O + S-Adenosyl-homocysteine in the cytosol. S-Adenosyl-L-homocysteine hydrolase (EC 3.3.1.1), no gene assigned.
- H2O + S-Adenosyl-homocysteine ⇌ Adenine + S-Ribosylhomocysteine in the cytosol. S-Adenosyl-L-homocysteine homocysteinylribohydrolase (EC 3.2.2.9), no gene assigned.
- H2O + 5-Methylthioadenosine ⇌ Adenine + 5-Methylthio-D-ribose in the cytosol. Methylthioadenosine methylthioribohydrolase (EC 3.2.2.16, 3.2.2.9), no gene assigned.
- S-Adenosyl-L-methionine + Homocysteine → S-Adenosyl-homocysteine + L-Methionine + H+ in the cytosol. S-Adenosyl-L-methionine:L-homocysteine S-methyltransferase (EC 2.1.1.10), no gene assigned.
- H2O + ATP + L-Methionine ⇌ Phosphate + PPi + S-Adenosyl-L-methionine in the cytosol. ATP:L-methione S-adenosyltransferase (EC 2.5.1.6), no gene assigned.
- S-Adenosyl-L-methionine + H+ → CO2 + S-Adenosylmethioninamine in the cytosol. S-Adenosyl-L-methionine carboxy-lyase (EC 4.1.1.50), no gene assigned.
- S-Adenosyl-L-methionine + DNA cytosine → S-Adenosyl-homocysteine + H+ + DNA 5-methylcytosine in the cytosol. S-Adenosyl-L-methionine:DNA (cytosine-5-)-methyltransferase (EC 2.1.1.37), no gene assigned.
- H2O + L-Methionine ⇌ NH3 + 2-Oxobutyrate + MTTL in the cytosol. L-Methionine methanethiol-lyase (deaminating) (EC 4.4.1.11), no gene assigned.
- 5-Methyltetrahydrofolate + Homocysteine → L-Methionine + Tetrahydrofolate in the cytosol. 5-Methyltetrahydrofolate:L-homocysteine S-methyltransferase (EC 2.1.1.13, 2.1.1.14), no gene assigned.
- 2-Oxoglutarate + L-Cysteine ⇌ L-Glutamate + Mercaptopyruvate in the cytosol. L-Cysteine:2-oxoglutarate aminotransferase (EC 2.6.1.3, 2.6.1.1), no gene assigned.
- 2-Oxoglutarate + L-Cysteate ⇌ L-Glutamate + 3-Sulfopyruvate in the cytosol. L-Cysteate:2-oxoglutarate aminotransferase (EC 2.6.1.1), no gene assigned.
- L-Glutamate + 3-Sulfinopyruvate → 2-Oxoglutarate + 3-Sulfinoalanine in the cytosol. 3-Sulfino-L-alanine:2-oxoglutarate aminotransferase (EC 2.6.1.1), no gene assigned.
- H+ + 3-Sulfinoalanine ⇌ L-Alanine + Sulfur dioxide in the cytosol. 3-Sulfino-L-alanine 4-carboxy-lyase (EC 4.1.1.12), no gene assigned.
- NADH + H+ + 3-Sulfopyruvate → NAD + (2R)-3-Sulfolactate in the cytosol. (R)-2-hydroxyacid:NAD+ oxidoreductase (EC 1.1.1.272), no gene assigned.
- NADH + H+ + Mercaptopyruvate → NAD + 3-Mercaptolactate in the cytosol. 3-Mercaptolactate:NAD+ oxidoreductase (EC 1.1.1.27), no gene assigned.
- L-Serine ⇌ H2O + Dehydroalanine in the cytosol. L-Serine hydro-lyase (deaminating) (EC 4.3.1.17), no gene assigned.
- Acetyl-CoA + L-Homoserine → CoA + O-Acetyl-L-homoserine in the cytosol. Acetyl-CoA:L-homoserine O-acetyltransferase (EC 2.3.1.31), no gene assigned.
- H2S2O3 + O-Acetyl-L-homoserine + trdrd → Acetate + Sulfite + Homocysteine + trdox in the cytosol. O-Acetyl-L-homoserine acetate-lyase (adding methanethiol) (EC 2.5.1.49), no gene assigned.
- Succinyl-CoA + L-Homoserine → CoA + O-Succinyl-L-homoserine in the cytosol. Succinyl-CoA:L-homoserine O-succinyltransferase (EC 2.3.1.46), no gene assigned.
- L-Methionine S-oxide + trdrd → H2O + L-Methionine + trdox in the cytosol. L-methionine:oxidized-thioredoxin S-oxidoreductase (EC 1.8.4.13, 1.8.4.14), no gene assigned.